AGORA2 Escherichia coli ATCC 8739: Geraniol degradation
Organism: Escherichia coli ATCC 8739
4 reactions and 8 genes.

- Geranyl diphosphate + H2O ⇌ (3R)-Linalool + Diphosphate in the cytosol. geranyl-diphosphate diphosphate-lyase [(3R)-linalool-forming], encoded by WP_000424181.1 or ECOLC_RS14155.
- H2O + NAD+ + trans-Citral ⇌ Geranic acid + 2 H+ + NADH in the cytosol. geranial:NAD+ oxidoreductase, encoded by ECOLC_RS01495 or WP_000799956.1.
- 3-Hydroxy-5-methylhex-4-enoyl-CoA + NAD+ ⇌ 5-Methyl-3-oxo-4-hexenoyl-CoA + H+ + NADH in the cytosol. 3-hydroxy-5-methylhex-4-enoyl-CoA:NAD+ oxidoreductase, encoded by ECOLC_RS07060 or ECOLC_RS22465.
- 3-Hydroxy-3-(4-methylpent-3-en-1-yl)glutaryl-CoA ⇌ 7-Methyl-3-oxo-6-octenoyl-CoA + Acetate in the cytosol. 3-hydroxy-3-(4-methylpent-3-en-1-yl)glutaryl-CoA acetate-lyase, encoded by ECOLC_RS02560 or WP_000224714.1.

Genes: WP_000424181.1, ECOLC_RS14155, ECOLC_RS01495, WP_000799956.1, ECOLC_RS07060, ECOLC_RS22465, ECOLC_RS02560, WP_000224714.1